Reactions with no subsystem in Cutibacterium modestum
Subsystem of 671223.3 (emmamglass/ProbioticsAndWomensHealth), a genome-scale metabolic model of Cutibacterium modestum. It holds 92 reactions and 122 genes.
The model names genes by KEGG entries, such as bai:BAA_5501. These are probably homologs, not this organism's own genes.

1. N-Acetylmuramoyl-Ala amidohydrolase, EC 3.5.1.28
   N-Acetylmuramoyl-Ala + H2O <-> N-Acetyl-D-muramoate + L-Alanine  (cytosol)
   Genes: bai:BAA_5501 or scy:SCATT_26500 or cth:Cthe_0605 or scg:SCI_1345 or dpm:FNV33_04275 or micg:GJV80_20440 or cbol:CGC65_22710

2. Protein biosynthesis
   0.5 L-Alanine + 0.25 L-Arginine + 0.5 L-Asparagine + 0.5 L-Aspartate + 0.05 L-Cysteine + 0.25 L-Glutamine + 0.5 L-Glutamate + 0.5 Glycine + 0.05 L-Histidine + 0.5 L-Isoleucine + 0.5 L-Leucine + 0.5 L-Lysine + 0.25 L-Methionine + 0.5 L-Phenylalanine + 0.25 L-Proline + 0.5 L-Serine + 0.5 L-Threonine + 0.05 L-Tryptophan + 0.25 L-Tyrosine + 0.5 L-Valine + H2O + 20 ATP -> Protein biosynthesis + 20 ADP + 20 Phosphate  (cytosol)

3. Biomass Reaction
   0.4 Protein biosynthesis + 0.15 RNA transcription + 0.05 DNA replication + 0.05 Lipid + 0.2 Cofactor Pool + 20 H2O + 20 ATP -> Biomass + 20 ADP + 20 Phosphate  (cytosol)

4. 3'(2'),5'-BISPHOSPHATE-NUCLEOTIDASE-RXN, EC 3.1.3.7
   Adenosine 3-5-bisphosphate + H2O -> Phosphate + AMP  (cytosol)
   Genes: dal:Dalk_2742 or pdh:B9T62_09705 or mhad:B586_18055 or pac:PPA1328 or kst:KSMBR1_2007

5. Dolichyl-phosphate-D-mannose:protein O-D-mannosyltransferase, EC 2.4.1.109
   Protein serine + Dolichyl phosphate D-mannose <-> Dolichyl phosphate + O-D-Mannosylprotein + H+  (cytosol)
   Genes: prl:BCB70_03800

6. Pled, EC 2.7.7.65
   2 GTP <-> 2 PPi + cdiGMP + 2 H+  (cytosol)
   Genes: scl:sce1764 or wsu:WS0344 or brn:D1F64_13535 or mbu:Mbur_1899 or gba:J421_2715 or dwd:DSCW_27120 or pcay:FRD00_14370 or din:Selin_2550 or paco:AACT_2886 or aua:M673_11680 or caby:Cabys_1929

7. ATP:adenylylsulfate 3'-phosphotransferase, EC 2.7.1.25
   Adenylylselenate + ATP <-> 3'-Phosphoadenylylselenate + ADP + H+  (cytosol)
   Genes: gur:Gura_3828 or rpx:Rpdx1_0803 or brk:CWS35_01960 or cdq:BOQ54_18705 or dvn:HQ394_03370

8. ATP:N-acetyl-D-glucosamine 1-phosphotransferase, EC 2.7.1.162
   N-Acetyl-beta-D-glucosamine + ATP <-> 2-acetamido-2-deoxy-1-O-phosphonato-alpha-D-glucopyranose + ADP + H+  (cytosol)
   Genes: cgrn:4412665_01849 or sgn:SGRA_0649

9. biotin carboxylase, EC 6.3.4.14
   H2CO3 + Holo-[carboxylase] + ATP <-> Carboxybiotin-carboxyl-carrier protein + ADP + Phosphate + H+  (cytosol)
   Genes: blin:BLSMQ_1540 or prl:BCB70_09795

10. R05659
   2-Inosose -> D-2,3-Diketo 4-deoxy-epi-inositol + H2O  (cytosol)
   Genes: tes:BW730_14045 or prl:BCB70_04140

11. Melibiose Galactohydrolase (Glc-A)
   H2O + Melibiose <-> Galactose + ALPHA-D-GLUCOSE  (cytosol)
   Genes: pcn:TIB1ST10_10455 or prl:BCB70_08130

12. B-Galactosidase, EC 3.2.1.108, 3.2.1.23
   D-Glucose + Galactose -> LACT + H2O  (cytosol)
   Genes: pad:TIIST44_01320 or prl:BCB70_09910 or pak:HMPREF0675_4752 or ttm:Tthe_1930

13. Dihydrolipoamide Dehydrogenase, EC 1.8.1.4
   Dihydrolipoamide + NAD <-> NADH + H+ + Lipoamide  (cytosol)
   Genes: dru:Desru_3401 or prl:BCB70_02745 or mac:MA_1652

14. PYRUVATEDECARB-RXN, EC 1.2.4.1
   Lipoamide + Pyruvate + H+ -> S-Acetyldihydrolipoamide + CO2  (cytosol)
   Genes: prl:BCB70_07950 or prl:BCB70_07955 or prl:BCB70_01505

15. 3-Methyl-2-Oxobutanoate:Lipoamide Oxidoreductase(Decarboxylating And Acceptor-2-Methylpropanoylating), EC 1.2.4.4
   3-Methyl-2-oxobutanoate + H+ + Lipoamide -> S-(2-Methylpropionyl)-dihydrolipoamide + CO2  (cytosol)
   Genes: sta:STHERM_c19760

16. 2-oxoisovalerate dehydrogenase, putative / 3-methyl-2-oxobutanoate dehydrogenase, putative / branched-chain alpha-keto acid dehydrogenase E1 alpha subunit, putative, EC 1.2.4.4
   2-Oxo-3-methylvalerate + H+ + Lipoamide <-> S-(2-Methylbutanoyl)-dihydrolipoamide + CO2  (cytosol)
   Genes: sta:STHERM_c19760

17. Methanol Hydrogen Peroxide Oxidoreductase, EC 1.11.1.21, 1.11.1.6, 1.11.1.7
   H2O2 + Methanol -> Formaldehyde + 2 H2O  (cytosol)
   Genes: hda:BB347_06100 or prl:BCB70_06160

18. Geranylgeranyl Reductase
   Geranylgeranyl diphosphate + NADPH + 5 H+ <-> NADP + Phytyl diphosphate  (cytosol)
   Genes: cts:Ctha_1271

19. Cyanoglycoside glucohydrolase, EC 3.2.1.21
   Cyanoglycoside + H2O <-> Cyanohydrin + D-Glucose  (cytosol)
   Genes: lxy:O159_27230 or pad:TIIST44_09675 or now:GBF35_11770 or pra:PALO_06090 or noa:BKM31_32915

20. (FeFe)-hydrogenase, EC 1.12.7.2, 1.12.99.-
   2 Reducedferredoxin + 2 H+ <-> 2 Oxidizedferredoxin + H2  (cytosol)
   Genes: hut:Huta_2228 or tga:TGAM_0038 or cpo:COPRO5265_0933 or barc:AOA65_1904 or thg:TCELL_1277 or vai:BU251_04515

21. 2-oxoglutarate synthase, EC 1.2.7.3
   CO2 + H+ + Succinyl-CoA + Reducedferredoxin <-> CoA + 2-Oxoglutarate + Oxidizedferredoxin  (cytosol)
   Genes: prl:BCB70_08885 or prl:BCB70_08880

22. rxn41598_c, EC 1.18.6.2
   40 H2O + 40 ATP + N2 + 12 Reduced-ferredoxins <-> 40 ADP + 40 Phosphate + 2 NH3 + 26 H+ + 3 H2 + 12 Oxidized-ferredoxins  (cytosol)

23. Protein N6 Octanoyl Lysine Sulfur Sulfurtransferase
   2 S + S-Adenosyl-L-methionine + Protein N6-(octanoyl)lysine <-> 5'-Deoxyadenosine + Protein N6-(lipoyl)lysine + L-Methionine + H+  (cytosol)
   Genes: prl:BCB70_00025

24. Monocarboxylic acid amide amidohydrolase, EC 3.5.1.4
   Monocarboxylic acid amide + H2O <-> Carboxylic acid + NH3  (cytosol)
   Genes: bsed:DN745_04490 or lagg:B0E33_10030 or prl:BCB70_08150

25. 2-Acylglycerol Acylhydrolase, EC 3.1.1.23
   2-Glyceride + H2O <-> Carboxylic acid + H+ + Glycerol  (cytosol)
   Genes: dja:HY57_04345

26. cardiolipin synthase (periplasmic, n-C18:0)
   2 Phosphatidylglycerol dioctadecanoyl <-> Glycerol + cardiolipin tetraoctadecanoyl  (cytosol)

27. cardiolipin hydrolase (periplasm, n-C18:0)
   cardiolipin tetraoctadecanoyl + H2O <-> 1,2-dioctadecanoyl-sn-glycerol 3-phosphate + Phosphatidylglycerol dioctadecanoyl  (cytosol)

28. Phospholipase A1 (phosphatidate, n-C18:0) (periplasm), EC 3.1.1.32
   H2O + 1,2-dioctadecanoyl-sn-glycerol 3-phosphate <-> ocdca + 2-octadecanoyl-sn-glycerol 3-phosphate + H+  (cytosol)

29. Lysophospholipase L2 (2-acylglycerophosphotidate, n-C18:0), EC 3.1.1.5
   H2O + 2-octadecanoyl-sn-glycerol 3-phosphate <-> 2 H+ + Glycerol-3-phosphate + ocdca  (cytosol)

30. Lysophospholipase L2 (2-acylglycerophosphotidate, n-C14:0), EC 3.1.1.5
   H2O + 2-tetradecanoyl-sn-glycerol 3-phosphate <-> 2 H+ + Glycerol-3-phosphate + Myristic acid  (cytosol)

31. Lysophospholipase L2 (2-acylglycerophosphotidate, n-C16:0), EC 3.1.1.5
   H2O + 2-hexadecanoyl-sn-glycerol 3-phosphate <-> 2 H+ + Glycerol-3-phosphate + Palmitate  (cytosol)

32. Phosphatidylglycerol synthase (n-C16:0), EC 2.7.8.5
   Glycerol-3-phosphate + CDP-1,2-dihexadecanoylglycerol <-> CMP + Phosphatidylglycerophosphate dihexadecanoyl  (cytosol)

33. Lipid composition
   0.005 Phosphatidylglycerophosphate ditetradecanoyl + 0.005 Phosphatidylglycerophosphate dihexadecanoyl + 0.005 Diglucosyl-1,2 dipalmitoylglycerol + 0.005 Diglucosyl-1,2 dimyristoylglycerol + 0.005 Monoglucosyl-1,2 dipalmitoylglycerol + 0.005 Monoglucosyl-1,2 dimyristoylglycerol + 0.005 Phosphatidylglycerol dioctadecanoyl -> Lipid  (cytosol)

34. Phosphatidylglycerol synthase (n-C14:0), EC 2.7.8.5
   CDP-1,2-ditetradecanoylglycerol + Glycerol-3-phosphate <-> CMP + Phosphatidylglycerophosphate ditetradecanoyl  (cytosol)

35. Phospholipase A1 (phosphatidate, n-C16:0) (periplasm), EC 3.1.1.32
   H2O + 1,2-dihexadecanoyl-sn-glycerol 3-phosphate <-> 2-hexadecanoyl-sn-glycerol 3-phosphate + H+ + Palmitate  (cytosol)

36. Phospholipase A1 (phosphatidate, n-C14:0) (periplasm), EC 3.1.1.32
   1,2-ditetradecanoyl-sn-glycerol 3-phosphate + H2O <-> Myristic acid + 2-tetradecanoyl-sn-glycerol 3-phosphate + H+  (cytosol)

37. Purine-Nucleoside:Phosphate Ribosyltransferase, EC 2.4.2.1
   Purine + Ribose 1-phosphate -> Nebularine + Phosphate  (cytosol)
   Genes: prl:BCB70_09780

38. UDP-glucose:ditrans,octacis-undecaprenyl-phosphate glucose phosphotransferase, EC 2.7.8.31
   (2Z,6Z,10Z,14Z,18Z,22Z,26Z,30Z,34E,38E)-3,7,11,15,19,23,27,31,35,39,43-undecamethyltetratetraconta-2,6,10,14,18,22,26,30,34,38,42-undecaen-1-yl phosphate + UDP-glucose <-> alpha-D-Glucopyranosyl-diphospho-ditrans,octacis-undecaprenol + UMP  (cytosol)
   Genes: saci:Sinac_5390

39. Fructokinase, EC 2.7.1.1, 2.7.1.4
   ATP + D-Fructose <-> ADP + H+ + D-fructose-6-phosphate  (cytosol)
   Genes: pra:PALO_10975

40. 6-Phospho-Beta-D-Glucosyl-(1->4)-D-Glucose 6-Phosphoglucohydrolase, EC 3.2.1.86
   cellobiose 6-phoshate + H2O <-> beta-D-Glucose + beta-D-Glucose 6-phosphate  (cytosol)
   Genes: prl:BCB70_02330 or prl:BCB70_06315

41. Udp Glucose Nad 6 Oxidoreductase
   H2O + NAD + UDP-glucose -> UDPglucuronate + NADH + 4 H+  (cytosol)
   Genes: prl:BCB70_11685

42. Citrate Oxaloacetate-Lyase (Forming Acetate From The Pro-S Carboxymethyl Group Of Citrate), EC 4.1.3.6
   Citrate <-> Acetate + Oxaloacetate  (cytosol)
   Genes: prl:BCB70_08820

43. O3-Acetyl-L-serine acetate-lyase (adding hydrogen sulfide), EC 2.5.1.47, 2.5.1.49
   H2S2O3 + O-Acetyl-L-serine + trdrd <-> Acetate + H+ + Sulfite + L-Cysteine + trdox  (cytosol)
   Genes: pfla:Pflav_073950 or prl:BCB70_01360

44. Hydrogen Sulfide Nadp Oxidoreductase
   3 H2O + NADP + H2S <-> NADPH + 5 H+ + Sulfite  (cytosol)

45. O-Succinylhomoserine (Thiol)-Lyase, EC 2.5.1.48
   L-Cysteine + O-Succinyl-L-homoserine -> Cystathionine + Succinate + H+  (cytosol)
   Genes: pra:PALO_08685 or pad:TIIST44_06660

46. (S)-2-Acetolactate pyruvate-lyase (carboxylating), EC 2.2.1.6
   Pyruvate + 2-Hydroxyethyl-ThPP <-> TPP + (2S)-2-hydroxy-2-methyl-3-oxobutanoate  (cytosol)
   Genes: prl:BCB70_03490 or prl:BCB70_03485

47. (S)-2-Aceto-2-hydroxybutanoate pyruvate-lyase (carboxylating), EC 2.2.1.6
   2-Oxobutyrate + 2-Hydroxyethyl-ThPP <-> 2-Aceto-2-hydroxybutanoate + TPP  (cytosol)
   Genes: prl:BCB70_03490 or prl:BCB70_03485

48. 2-Acetolactate pyruvate-lyase (carboxylating), EC 2.2.1.6
   Pyruvate + 2-Hydroxyethyl-ThPP <-> TPP + ALCTT  (cytosol)
   Genes: prl:BCB70_03490 or prl:BCB70_03485

49. rxn03282, EC 1.1.1.1
   5beta-Cholestane-3alpha,7alpha,26-triol + NAD <-> 3alpha,7alpha-Dihydroxy-5beta-cholestan-26-al + NADH + H+  (cytosol)
   Genes: bbr:BB0342 or reh:H16_B1699 or kra:Krad_2496 or rha:RHA1_ro02684

50. [enzyme]-S-sulfanylcysteine:tRNA-uridine sulfurtransferase(ATP-hydrolysing), EC 2.8.1.4
   tRNA uridine + C15812 + ATP <-> tRNA containing s2U + C15811 + PPi + AMP  (cytosol)
   Genes: prl:BCB70_02195

51. 4,4'-Diapophytoene:Fad Oxidoreductase, EC 1.3.8.2
   (4E,6E,8E,10E,12E,14E,16E,18E,20E)-2,6,10,15,19,23-hexamethyltetracosa-2,4,6,8,10,12,14,16,18,20,22-undecaene + 4 FADH2 -> 4 FAD + Dehydrosqualene  (cytosol)
   Genes: mgg:MPLG2_2121

52. Histidinol dehydrogenase, EC 1.1.1.23
   H2O + 2 NAD + L-Histidinol <-> 2 NADH + 3 H+ + L-Histidine  (cytosol)
   Genes: prl:BCB70_02350

53. acetyl-CoA:phosphinothricin N-acetyltransferase, EC 2.3.1.183
   L-2-Amino-4-(hydroxymethylphosphinyl)butanoate + Acetyl-CoA <-> N-Acetylphinothricin + CoA + H+  (cytosol)
   Genes: mmw:Mmwyl1_0488

54. R05617_c
   14 Farnesylfarnesylgeraniol + 37 1-4-Dihydroxy-2-naphthoate <-> 27 CO2 + 14 PPi + 135 H+ + 47 2dmmq7  (cytosol)
   Genes: prl:BCB70_08690

55. Atp:L-Selenomethione S-Adenosyltransferase, EC 2.5.1.6
   H2O + ATP + Selenomethionine <-> Se-Adenosylselenomethionine + Phosphate + PPi + H+  (cytosol)
   Genes: prl:BCB70_02555

56. Aconitate Hydratase, Glyoxysome, EC 4.2.1.3
   Citrate <-> Isocitrate  (cytosol)
   Genes: prl:BCB70_01905

57. glutathione-disulfide reductase, EC 1.8.1.7
   NADH + H+ + Oxidized glutathione <-> NAD + 2 GSH  (cytosol)
   Genes: llm:llmg_2331

58. CTP:tRNA cytidylyltransferase, EC 2.7.7.72
   tRNA with a 3' cytidine + CTP <-> tRNA with a 3' CC + PPi + H+  (cytosol)
   Genes: gfo:GFO_2283

59. ATP:tRNA adenylyltransferase, EC 2.7.7.72
   tRNA with a 3' CC + ATP <-> tRNA with a 3' CCA end + PPi + H+  (cytosol)
   Genes: gfo:GFO_2283

60. dTDPglucose 4-epimerase, EC 5.1.3.2
   dTDPglucose <-> dTDP-galactose  (cytosol)
   Genes: prl:BCB70_06270 or kfl:Kfla_2495

61. Plastoquinol:oxidized-plastocyanin oxidoreductase, EC 1.10.9.1
   Plastoquinol-9 + 2 Oxidized plastocyanin <-> Plastoquinone A + 2 Reduced plastocyanin + 2 H+  (cytosol)
   Genes: theu:HPC62_06390 or nsr:NS506_02730

62. Plastoquinol:oxidized-plastocyanin oxidoreductase, EC 1.10.9.1
   Plastoquinol-1 + 2 Oxidized plastocyanin <-> Plastoquinone-1 + 2 H+ + 2 Reduced plastocyanin  (cytosol)
   Genes: theu:HPC62_06390 or nsr:NS506_02730

63. L-Serine hydro-lyase (adding homocysteine), EC 4.2.1.22
   L-Serine + Selenohomocysteine <-> H2O + Selenocystathionine  (cytosol)
   Genes: pay:PAU_04068

64. NADH:(quinone-acceptor) oxidoreductase, EC 1.6.5.2
   Vitamin K + NADH + H+ <-> Reduced Vitamin K + NAD  (cytosol)
   Genes: fki:FK004_05220 or dat:HRM2_16600

65. (5-L-Glutamyl)-Peptide:Se-Methylselenocysteine 5-Glutamyltransferase, EC 2.3.2.2
   Se-Methylselenocysteine + (5-L-Glutamyl)-peptide <-> 5-L-Glutamyl-Se-methylselenocysteine + Peptide  (cytosol)
   Genes: hpaz:K756_11830

66. gamma-glutamyltranspeptidase family protein, EC 2.3.2.2
   Leukotriene C4 + H2O <-> LTD4 + 2-Aminoglutaric acid  (cytosol)
   Genes: hpaz:K756_11830

67. Gamma Glutamyl Beta Aminopropiononitrile Amidohydrolase
   2-Aminoglutaric acid + H+ + L-3-Cyanoalanine -> gamma-Glutamyl-3-aminopropiononitrile + H2O + CO2  (cytosol)
   Genes: hpaz:K756_11830

68. 4-(phosphonooxy)threonine:NAD oxidoreductase, EC 1.1.1.262
   NAD + 4-(Phosphonooxy)-threonine -> NADH + CO2 + 3-Amino-2-oxopropyl phosphate  (cytosol)
   Genes: kci:CKCE_0250 or rhj:HZY79_12550

69. 1.3.1.10-RXN, EC 1.3.1.104, 1.3.1.39
   Acyl-[acyl-carrier protein] + NADP <-> trans-2,3-Dehydroacyl-[acyl-carrier protein] + NADPH + H+  (cytosol)
   Genes: aab:A4R43_12615

70. Alpha-Amylase, Amy3, Putative / 1,4-Alpha-D-Glucan Glucanohydrolase, Putative, EC 3.2.1.1
   Starch <-> Dextrin  (cytosol)
   Genes: prl:BCB70_02175

71. 2-Methyl-3-oxopropanoate:NAD+ oxidoreductase (CoA-propanoylating), EC 1.2.1.27
   3-Oxo-2-methylpropanoate + NAD + CoA <-> NADH + CO2 + Propionyl-CoA  (cytosol)
   Genes: prl:BCB70_04160

72. Nicotinate Nucleotide Pyrophosphate Phosphoribosyltransferase Carboxylating
   H+ + 5 PRPP + 3 Quinolinate -> 13 CO + 6 PPi + 3 Nicotinate ribonucleotide  (cytosol)
   Genes: prl:BCB70_01275

73. Glucose 6-Phosphate Dehydrogenase (G6P-A), EC 1.1.1.49
   NADP + 6-O-phosphonato-alpha-D-glucopyranose <-> NADPH + H+ + 6-phospho-D-glucono-1-5-lactone  (cytosol)
   Genes: pak:HMPREF0675_4630

74. tRNA-guanine:queuine tRNA-ribosyltransferase, EC 2.4.2.29
   Base Q + tRNA guanine <-> tRNA queuine + Guanine  (cytosol)
   Genes: prl:BCB70_01130

75. 2-dehydro-L-idonate:NADP+ 5-oxidoreductase, EC 1.1.1.274
   2-Dehydro-D-galactonate + NADP <-> 2,5-diketo-D-gluconate + NADPH + H+  (cytosol)
   Genes: pac:PPA2129

76. Fatty acid oxidation (octadecanoate)
   8 NADH + PPi + AMP + 9 Acetyl-CoA + 9 H+ + 8 FADH2 -> 8 H2O + ATP + 8 NAD + 9 CoA + 8 FAD + ocdca  (cytosol)

77. diacylglycerol kinase (n-C14:0), EC 2.7.1.107
   1,2-Diacyl-sn-glycerol ditetradecanoyl + ATP <-> ADP + 1,2-ditetradecanoyl-sn-glycerol 3-phosphate  (cytosol)

78. CDP-Diacylglycerol pyrophostatase (n-C14:0), EC 3.6.1.26
   CDP-1,2-ditetradecanoylglycerol + H2O <-> CMP + H+ + 1,2-ditetradecanoyl-sn-glycerol 3-phosphate  (cytosol)

79. myristoyl-UDP-glucosyltransferase (monoglucosyl)
   UDP-glucose + 1,2-Diacyl-sn-glycerol ditetradecanoyl <-> UDP + Monoglucosyl-1,2 dimyristoylglycerol  (cytosol)

80. myristoyl-UDP-glucosyltransferase (diglucosyl)
   UDP-glucose + Monoglucosyl-1,2 dimyristoylglycerol <-> UDP + Diglucosyl-1,2 dimyristoylglycerol  (cytosol)

81. Cofactor Pool
   0.005 Mn2+ + 0.005 Ca2+ + 0.005 K+ + 0.005 BIOT + 0.005 PAN + 0.005 Pyridoxol + 0.005 Folate + 0.005 Nicotinamide + 0.005 ABEE + 0.005 Riboflavin + 0.005 Thiamin + 0.005 Co2+ + 0.005 Mg + 0.005 Na+ + 0.005 Fe2+ + 0.005 Cl- + 0.005 Acetyl-CoA + 0.0005 CoA + 0.0005 FAD + 0.005 NAD + 0.005 NADH + 0.005 NADP + 0.005 NADPH + 0.005 ATP + 0.005 ADP + 0.5 Phosphate + 0.005 PPi + 0.005 GTP + 0.005 GDP -> Cofactor Pool  (cytosol)

82. diacylglycerol kinase (n-C16:0), EC 2.7.1.107
   1,2-Diacyl-sn-glycerol dihexadecanoyl + ATP <-> ADP + 1,2-dihexadecanoyl-sn-glycerol 3-phosphate  (cytosol)

83. CDP-diacylglycerol synthetase (n-C16:0), EC 2.7.7.41
   1,2-dihexadecanoyl-sn-glycerol 3-phosphate + CTP <-> CDP-1,2-dihexadecanoylglycerol + PPi + H+  (cytosol)

84. DNA replication
   dATP + 0.5 dCTP + TTP + 0.5 dGTP + 4 ATP + H2O -> DNA replication + 4 ADP + 4 Phosphate + PPi  (cytosol)

85. Fatty acid oxidation (n-C16:0)
   7 NADH + PPi + AMP + 8 Acetyl-CoA + 8 H+ + 7 FADH2 -> 7 H2O + ATP + 7 NAD + 8 CoA + 7 FAD + Palmitate  (cytosol)

86. RNA transcription
   0.5 CTP + 0.5 UTP + 2 ATP + 0.5 GTP + H2O -> RNA transcription + 2 ADP + 2 Phosphate + PPi  (cytosol)

87. Sodium Pump, EC 3.6.3.9, 7.2.2.l
   H2O [extracellular] + ATP [cytosol] + 2 K+ [extracellular] + 3 Na+ [extracellular] <-> ADP [cytosol] + Phosphate [cytosol] + H+ [cytosol] + 2 K+ [cytosol] + 3 Na+ [cytosol]

88. palmitoyl-UDP-glucosyltransferase (monoglucosyl)
   UDP-glucose + 1,2-Diacyl-sn-glycerol dihexadecanoyl <-> UDP + Monoglucosyl-1,2 dipalmitoylglycerol  (cytosol)

89. palmitoyl-UDP-glucosyltransferase (diglucosyl)
   UDP-glucose + Monoglucosyl-1,2 dipalmitoylglycerol <-> UDP + Diglucosyl-1,2 dipalmitoylglycerol  (cytosol)

90. b-ketoacyl synthetase (n-C14:0)
   12 NADPH + Acetyl-CoA + 17 H+ + 6 Malonyl-CoA -> 5 H2O + 12 NADP + 7 CoA + 6 CO2 + Myristic acid  (cytosol)

91. Nitrite:(acceptor) oxidoreductase, EC 1.7.99.4
   Nitrite + 2 Cytochrome c3+ + H2O <-> 2 Cytochrome c2+ + Nitrate + 3 H+  (cytosol)
   Genes: cacn:RN83_03070 or mtu:Rv1736c or prl:BCB70_03900 or pad:TIIST44_07325 or prl:BCB70_03890

92. Cytochrome C Oxidase, EC 1.7.2.1, 1.9.3.1
   O2 + 4 H+ + 4 Cytochrome c2+ <-> 2 H2O + 4 Cytochrome c3+  (cytosol)
   Genes: hhy:Halhy_4875 or prl:BCB70_00145 or cqf:GBG65_17490 or pad:TIIST44_10950 or prl:BCB70_00090

Genes: bai:BAA_5501, scy:SCATT_26500, cth:Cthe_0605, scg:SCI_1345, dpm:FNV33_04275, micg:GJV80_20440, cbol:CGC65_22710, prl:BCB70_07950, prl:BCB70_07955, prl:BCB70_01505, dal:Dalk_2742, pdh:B9T62_09705, mhad:B586_18055, pac:PPA1328, kst:KSMBR1_2007, prl:BCB70_03800, cacn:RN83_03070, mtu:Rv1736c, prl:BCB70_03900, pad:TIIST44_07325, prl:BCB70_03890, scl:sce1764, wsu:WS0344, brn:D1F64_13535, mbu:Mbur_1899, gba:J421_2715, dwd:DSCW_27120, pcay:FRD00_14370, din:Selin_2550, paco:AACT_2886, aua:M673_11680, caby:Cabys_1929, gur:Gura_3828, rpx:Rpdx1_0803, brk:CWS35_01960, cdq:BOQ54_18705, dvn:HQ394_03370, cgrn:4412665_01849, sgn:SGRA_0649, blin:BLSMQ_1540, prl:BCB70_09795, tes:BW730_14045, prl:BCB70_04140, pcn:TIB1ST10_10455, prl:BCB70_08130, dru:Desru_3401, prl:BCB70_02745, mac:MA_1652, hda:BB347_06100, prl:BCB70_06160, cts:Ctha_1271, lxy:O159_27230, pad:TIIST44_09675, now:GBF35_11770, pra:PALO_06090, noa:BKM31_32915, hut:Huta_2228, tga:TGAM_0038, cpo:COPRO5265_0933, barc:AOA65_1904, thg:TCELL_1277, vai:BU251_04515, prl:BCB70_00025, bsed:DN745_04490, lagg:B0E33_10030, prl:BCB70_08150, prl:BCB70_09780, saci:Sinac_5390, pra:PALO_10975, hhy:Halhy_4875, prl:BCB70_00145, cqf:GBG65_17490, pad:TIIST44_10950, prl:BCB70_00090, prl:BCB70_02330, prl:BCB70_06315, prl:BCB70_11685, sta:STHERM_c19760, pra:PALO_08685, pad:TIIST44_06660, prl:BCB70_08820, prl:BCB70_03490, prl:BCB70_03485, pad:TIIST44_01320, prl:BCB70_09910, pak:HMPREF0675_4752, ttm:Tthe_1930, bbr:BB0342, reh:H16_B1699, kra:Krad_2496, rha:RHA1_ro02684, prl:BCB70_02195, mgg:MPLG2_2121, dja:HY57_04345, prl:BCB70_02350, mmw:Mmwyl1_0488, prl:BCB70_08690, prl:BCB70_02555, pfla:Pflav_073950, prl:BCB70_01360, prl:BCB70_01905, llm:llmg_2331, gfo:GFO_2283, prl:BCB70_06270, kfl:Kfla_2495, theu:HPC62_06390, nsr:NS506_02730, pay:PAU_04068, fki:FK004_05220, dat:HRM2_16600, hpaz:K756_11830, kci:CKCE_0250, rhj:HZY79_12550, aab:A4R43_12615, prl:BCB70_02175, prl:BCB70_08885, prl:BCB70_08880, prl:BCB70_04160, prl:BCB70_01275, pak:HMPREF0675_4630, prl:BCB70_01130, pac:PPA2129